One subsystem of 1950563.0 (lanl/friendlyNets), a genome-scale metabolic model of Bacteroidales bacterium UBA4298: 4 reactions and 7 genes.
The model file names no subsystems; reactions are grouped by the subsystem or pathway that their identifiers have in BiGG, VMH, KEGG or MetaCyc, so a group may be only a fragment of its pathway.

1. Butanoyl-CoA:acetate CoA-transferase, EC 2.8.3.8
   Butyryl-CoA + Acetate <=> Butyrate + Acetyl-CoA  (cytosol)
   Genes: MDA3821766.1 or MDA3821767.1

2. rxn02527, EC 1.1.1.-
   Butanal + NADH + H+ <=> n-Butanol + NAD  (cytosol)
   Genes: MDA3823007.1

3. Acetoacetate:CoA ligase (AMP-forming), EC 6.2.1.16
   ATP + CoA + Acetoacetate => PPi + AMP + H+ + Acetoacetyl-CoA  (cytosol)
   Genes: MDA3822228.1 or MDA3822925.1 or MDA3821412.1

4. butanoyl-CoA:phosphate butanoyltransferase, EC 2.3.1.19
   Phosphate + Butyryl-CoA <=> Butanoylphosphate + CoA  (cytosol)
   Genes: MDA3821057.1

Genes: MDA3821766.1, MDA3821767.1, MDA3823007.1, MDA3822228.1, MDA3822925.1, MDA3821412.1, MDA3821057.1

Subsystem: Butanoate metabolism